dipicolinate biosynthesis in an organism or community that the file does not name
Subsystem of Rectum.out.p_ctg.gfa.seq.fa.len.linear.fa.bin.1271 (ParkinsonLab/ChickenGIT_modeling), a genome-scale metabolic model of an organism or community that the file does not name. It holds 3 reactions and 3 genes.

1. ATP:L-aspartate 4-phosphotransferase, EC 2.7.2.4
   ATP + L-Aspartate ⇌ ADP + 4-Phospho-L-aspartate  (cytosol)
   Genes: sequence_1_477219_478412

2. L-Aspartate-4-semialdehyde:NADP+ oxidoreductase (phosphorylating), EC 1.2.1.11
   Phosphate + NADP + L-Aspartate4-semialdehyde ⇌ H+ + NADPH + 4-Phospho-L-aspartate  (cytosol)
   Genes: sequence_1_731429_732406

3. L-Aspartate-4-semialdehyde hydro-lyase (adding pyruvate and cyclizing), EC 4.3.3.7, 4.2.1.52
   Pyruvate + L-Aspartate4-semialdehyde → H2O + H+ + (2S,4S)-4-Hydroxy-2,3,4,5-tetrahydrodipicolinate  (cytosol)
   Genes: sequence_1_248762_247890

Genes: sequence_1_477219_478412, sequence_1_731429_732406, sequence_1_248762_247890